# Methane metabolism - Pseudomonas aeruginosa M18
KEGG pathway paf00680
Organism: Pseudomonas aeruginosa M18 (Prokaryotes > Bacteria > other Gammaproteobacteria > Pseudomonas)
Derived from the reference map by orthology, which does not show that the pathway is active here.
Class: Metabolism > Energy metabolism

Methane is metabolized principally by methanotrophs and methanogens in the global carbon cycle. Methanotrophs consume methane as the only source of carbon, while methanogens produce methane as a metabolic byproduct. Methylotrophs, which are microorganisms that can obtain energy for growth by oxidizing one-carbon compounds, such as methanol and methane, are situated between methanotrophs and methanogens. Methanogens can obtain energy for growth by converting a limited number of substrates to methane under anaerobic conditions. Three types of methanogenic pathways are known: CO2 to methane, methanol to methane, and acetate to methane. Methanogens use 2-mercaptoethanesulfonate (CoM; coenzyme M) as the terminal methyl carrier in methanogenesis and have four enzymes for CoM biosynthesis. Coenzyme B-Coenzyme M heterodisulfide reductase (Hdr), requiring for the final reaction steps of methanogenic pathway, is divided into two types: cytoplasmic HdrABC in most methanogens and membrane-bound HdrED in Methanosarcina species. In methanotrophs and methyltrophs methane is oxidized to form formaldehyde, which is at the diverging point for further oxidation to CO2 for energy source and assimilation for biosynthesis. There are three pathways that convert formaldehyde to C2 or C3 compounds: serine pathway, ribulose monophosphate pathway, and xylulose monophosphate pathway. The first two pathways are found in prokaryotes and the third is found in yeast. As a special case of methylotrophs, various amines can be used as carbon sources in trimethylamine metabolism.

[Serine biosynthesis, glycerate-3P => serine (module M00020, complete in this genome)]
(1) 3-Phospho-D-glycerate => 3-Phosphonooxypyruvate. 3-Phospho-D-glycerate + NAD+ <=> 3-Phosphonooxypyruvate + NADH + H+ (R01513, EC 1.1.1.95). Catalysed by D-3-phosphoglycerate dehydrogenase / 2-oxoglutarate reductase: serA (PAM18_0312).
(2) 3-Phosphonooxypyruvate => O-Phospho-L-serine. O-Phospho-L-serine + 2-Oxoglutarate <=> 3-Phosphonooxypyruvate + L-Glutamate (R04173, EC 2.6.1.52). Catalysed by phosphoserine aminotransferase: serC (PAM18_1805).
(3) O-Phospho-L-serine => L-Serine. O-Phospho-L-serine + H2O <=> L-Serine + Orthophosphate (R00582, EC 3.1.3.3). Catalysed by phosphoserine phosphatase: PAM18_5071; phosphoserine / homoserine phosphotransferase: thrH (PAM18_3289).

[Formaldehyde assimilation, serine pathway (module M00346, partly present)]
(1) Glycine => L-Serine. 5,10-Methylenetetrahydrofolate + Glycine + H2O <=> Tetrahydrofolate + L-Serine (R00945, EC 2.1.2.1). Catalysed by glycine hydroxymethyltransferase: glyA2 (PAM18_2589), glyA (PAM18_4696), glyA1 (PAM18_5535).
(2) L-Serine => Hydroxypyruvate. Reaction R00588. No gene is listed for this step.
(3) Hydroxypyruvate => D-Glycerate. D-Glycerate + NAD+ <=> Hydroxypyruvate + NADH + H+ (R01388, EC 1.1.1.29). Catalysed by glycerate dehydrogenase: hprA (PAM18_4721).
(4) D-Glycerate => 2-Phospho-D-glycerate. D-Glycerate + ATP <=> 2-Phospho-D-glycerate + ADP (R08572, EC 2.7.1.165). Catalysed by glycerate 2-kinase: PAM18_3632.
(5) 2-Phospho-D-glycerate <=> Phosphoenolpyruvate. 2-Phospho-D-glycerate <=> Phosphoenolpyruvate + H2O (R00658, EC 4.2.1.11). Catalysed by enolase 1/2/3: eno (PAM18_1311).
(6) Phosphoenolpyruvate => Oxaloacetate. Orthophosphate + Oxaloacetate <=> H2O + Phosphoenolpyruvate + CO2 (R00345, EC 4.1.1.31). Catalysed by phosphoenolpyruvate carboxylase: ppc (PAM18_1259).
(7) Oxaloacetate => (S)-Malate. Reaction R00342. No gene is listed for this step.
(8) (S)-Malate => L-Malyl-CoA. Reaction R01256. No gene is listed for this step.
(9) L-Malyl-CoA => Glyoxylate. Reaction R00473. No gene is listed for this step.
(10) Glyoxylate => Glycine. Reaction R00588. No gene is listed for this step.

[Formaldehyde assimilation, xylulose monophosphate pathway (module M00344, partly present)]
(1) Formaldehyde => Glycerone. Reaction R01440. No gene is listed for this step.
(2) Glycerone => Glycerone phosphate. Reaction R01011. No gene is listed for this step.
(3) Glycerone phosphate <=> D-Fructose 1,6-bisphosphate. D-Fructose 1,6-bisphosphate <=> Glycerone phosphate + D-Glyceraldehyde 3-phosphate (R01068, EC 4.1.2.13). Catalysed by fructose-bisphosphate aldolase, class II: fda (PAM18_0556).
(4) D-Fructose 1,6-bisphosphate => D-Fructose 6-phosphate. D-Fructose 1,6-bisphosphate + H2O <=> D-Fructose 6-phosphate + Orthophosphate (R00762, EC 3.1.3.11). Catalysed by fructose-1,6-bisphosphatase I: fbp (PAM18_5224).

[Further reactions]
- Acetate <=> Acetyl phosphate. ATP + Acetate <=> ADP + Acetyl phosphate (R00315, EC 2.7.2.1). Catalysed by acetate kinase: ackA (PAM18_4205).
- Acetyl phosphate <=> Acetyl-CoA. Acetyl-CoA + Orthophosphate <=> CoA + Acetyl phosphate (R00230, EC 2.3.1.8). Catalysed by phosphate acetyltransferase: pta (PAM18_4206).
- Acetate <=> Acetyl-CoA. ATP + Acetate + CoA <=> AMP + Diphosphate + Acetyl-CoA (R00235, EC 6.2.1.1). Catalysed by acetyl-CoA synthetase: PAM18_2483, acsA (PAM18_4152), acsB (PAM18_4841).
- L-Serine => 5,10-Methylenetetrahydromethanopterin. L-Serine + 5,6,7,8-Tetrahydromethanopterin <=> 5,10-Methylenetetrahydromethanopterin + Glycine + H2O (R09099, EC 2.1.2.1). Catalysed by glycine hydroxymethyltransferase: glyA2, glyA, glyA1.
- 2-Phospho-D-glycerate <=> 3-Phospho-D-glycerate (R01518, EC 5.4.2.12). Catalysed by 2,3-bisphosphoglycerate-independent phosphoglycerate mutase: pgm (PAM18_5245).
- Formate => CO2. Formate + NAD+ <=> H+ + CO2 + NADH (R00519, EC 1.17.1.9). Catalysed by formate dehydrogenase major subunit: fdnG (PAM18_4921), PAM18_4922; formate dehydrogenase iron-sulfur subunit: fdnH (PAM18_4920); formate dehydrogenase subunit gamma: fdnI (PAM18_4919).
- Pyruvate => Phosphoenolpyruvate. ATP + Pyruvate + H2O <=> AMP + Phosphoenolpyruvate + Orthophosphate (R00199, EC 2.7.9.2). Catalysed by pyruvate, water dikinase: ppsA (PAM18_3276).
- Formaldehyde => Formate. Formaldehyde + NAD+ + H2O <=> Formate + NADH + H+ (R00604, EC 1.2.1.46). Catalysed by glutathione-independent formaldehyde dehydrogenase: fdhA (PAM18_5541).
- S-(Hydroxymethyl)glutathione => S-Formylglutathione. S-(Hydroxymethyl)glutathione + NAD+ <=> S-Formylglutathione + NADH + H+ (R06983, EC 1.1.1.284). Catalysed by S-(hydroxymethyl)glutathione dehydrogenase / alcohol dehydrogenase: adhC (PAM18_1317).
- S-Formylglutathione => Formate. S-Formylglutathione + H2O <=> Formate + Glutathione (R00527, EC 3.1.2.12). Catalysed by S-formylglutathione hydrolase: PAM18_1318.

[Compounds on the reference map, across all species]
CO2; Pyruvate; Acetyl-CoA; Acetate; Oxaloacetate; Glycine; Glyoxylate; Formate; L-Serine; Formaldehyde; Phosphoenolpyruvate; L-Tyrosine; D-Fructose 6-phosphate; Tetrahydrofolate; Glycerone phosphate; D-Glyceraldehyde 3-phosphate; Methanol; 5,10-Methylenetetrahydrofolate; (S)-Malate; Hydroxypyruvate; Glycerone; 3-Phospho-D-glycerate; D-Ribulose 5-phosphate; Methylamine; Acetyl phosphate; D-Xylulose 5-phosphate; CO; D-Glycerate; 2-Oxoadipate; D-Fructose 1,6-bisphosphate; Tyramine; Dimethylamine; Trimethylamine; Sulfoacetaldehyde; 2-Phospho-D-glycerate; Methanofuran; Coenzyme F420; Formylmethanofuran; O-Phospho-L-serine; S-Formylglutathione; N-Methyl-L-glutamate; Reduced coenzyme F420; Trimethylamine N-oxide; 5,6,7,8-Tetrahydromethanopterin; 5-Formyl-5,6,7,8-tetrahydromethanopterin; Methane; 3-Phosphonooxypyruvate; Coenzyme M; 2-(Methylthio)ethanesulfonate; 5,10-Methenyltetrahydromethanopterin; L-Malyl-CoA; 5,10-Methylenetetrahydromethanopterin; 5-Methyl-5,6,7,8-tetrahydromethanopterin; Coenzyme B; 5-Amino-6-(1-D-ribitylamino)uracil; Coenzyme M 7-mercaptoheptanoylthreonine-phosphate heterodisulfide; 3-Sulfopyruvate; D-arabino-Hex-3-ulose 6-phosphate; (2R)-O-Phospho-3-sulfolactate; (2R)-3-Sulfolactate; S-(Hydroxymethyl)glutathione; (R)-(Homo)2-citrate; 2-Oxopimelate; 2-Oxosuberate; 7-Oxoheptanoic acid; 7-Mercaptoheptanoic acid; 7-Mercaptoheptanoylthreonine; (-)-threo-Iso(homo)2-citrate; (R)-(Homo)3-citrate; (-)-threo-Iso(homo)3-citrate; 5-Methyl-H4SPT; Tetrahydrosarcinapterin; Coenzyme F420-3; Coenzyme F420-1; Coenzyme F420-0; 7,8-Didemethyl-8-hydroxy-5-deazariboflavin; (2S)-Lactyl-2-diphospho-5'-guanosine; (2S)-2-Phospholactate; cis-(Homo)2-aconitate; cis-(Homo)3-aconitate; gamma-Glutamyltyramine; (5-Formylfuran-3-yl)methyl phosphate; [5-(Aminomethyl)furan-3-yl]methyl phosphate; [5-(Aminomethyl)furan-3-yl]methyl diphosphate; (4-{4-[2-(gamma-L-Glutamylamino)ethyl]phenoxymethyl}furan-2-yl)methanamine; 5-Amino-5-(4-hydroxybenzyl)-6-(D-ribitylimino)-5,6-dihydrouracil; Dehydro coenzyme F420-0; Enolpyruvoyl-2-diphospho-5'-guanosine

[Modules complete in this genome]
- Serine biosynthesis, glycerate-3P => serine (M00020)

[Related pathways]
- Glycolysis / Gluconeogenesis; Pentose phosphate pathway; Glycine, serine and threonine metabolism; Lysine biosynthesis; Glyoxylate and dicarboxylate metabolism; Riboflavin metabolism; Folate biosynthesis; Nitrogen metabolism; Sulfur metabolism
